One subsystem of 13076.0 (lanl/friendlyNets), a genome-scale metabolic model of Globicatella sanguinis: 9 reactions and 4 genes.
The model file names no subsystems; reactions are grouped by the subsystem or pathway that their identifiers have in BiGG, VMH, KEGG or MetaCyc, so a group may be only a fragment of its pathway.

- S-Adenosyl-L-methionine + Malonyl-acyl-carrierprotein- => S-Adenosyl-homocysteine + Malonyl-acp-methyl-ester in the cytosol. rxn41452_c0 (EC 2.1.1.197), no gene assigned.
- Malonyl-acp-methyl-ester + Malonyl-acyl-carrierprotein- <=> CO2 + ACP + 3-Ketoglutaryl-ACP-methyl-ester in the cytosol. 3-oxo-glutaryl-[acp] methyl ester synthase, encoded by WP_066125467.1 or WP_066125714.1.
- 3-Ketoglutaryl-ACP-methyl-ester + NADPH + H+ <=> 3-Hydroxyglutaryl-ACP-methyl-ester + NADP in the cytosol. 3-oxo-glutaryl-[acp] methyl ester reductase (EC 1.1.1.100), encoded by WP_066125711.1.
- 3-Hydroxyglutaryl-ACP-methyl-ester => Enoylglutaryl-ACP-methyl-esters + H2O in the cytosol. RXN-11477 (EC 4.2.1.59), encoded by WP_174519402.1.
- NADPH + H+ + Enoylglutaryl-ACP-methyl-esters => Glutaryl-ACP-methyl-esters + NADP in the cytosol. RXN-11478 (EC 1.3.1.10), no gene assigned.
- Malonyl-acyl-carrierprotein- + Glutaryl-ACP-methyl-esters => CO2 + ACP + 3-Ketopimeloyl-ACP-methyl-esters in the cytosol. RXN-11479 (EC 2.3.1.41), no gene assigned.
- 3-Ketopimeloyl-ACP-methyl-esters + NADPH + H+ <=> NADP + 3-hydroxypimeloyl-ACP-methyl-esters in the cytosol. 3-oxo-pimeloyl-[acp] methyl ester reductase (EC 1.1.1.100), encoded by WP_066125711.1.
- 3-hydroxypimeloyl-ACP-methyl-esters => Enoylpimeloyl-ACP-methyl-esters + H2O in the cytosol. RXN-11481 (EC 4.2.1.59), encoded by WP_174519402.1.
- NADPH + H+ + Enoylpimeloyl-ACP-methyl-esters => NADP + O-[S-(6-methoxycarbonylhexanoyl)pantetheine-4'-phosphoryl]-L-serine(1-) residue in the cytosol. RXN-11482 (EC 1.3.1.10), no gene assigned.

Genes: WP_066125711.1, WP_174519402.1, WP_066125467.1, WP_066125714.1

Subsystem: biotin biosynthesis I